One subsystem of 211110.3 (emmamglass/PATHGENN), a genome-scale metabolic model of Streptococcus agalactiae NEM316: 10 reactions and 12 genes.
The model file names no subsystems; reactions are grouped by the subsystem or pathway that their identifiers have in BiGG, VMH, KEGG or MetaCyc, so a group may be only a fragment of its pathway.
Identifiers like san:gbs0671 are KEGG genes, often of other species, which seem to stand in for this genome's matching genes.

1. SN38 glucuronide glucuronosohydrolase, EC 3.2.1.31
   SN-38G + H2O ⇌ SN-38 + beta-D-Glucuronic acid  (cytosol)
   Genes: san:gbs0671

2. 5'-deoxy-5-fluorocytidine aminohydrolase, EC 3.5.4.5
   5'-Deoxy-5-fluorocytidine + H2O + H+ ⇌ Doxifluridine + NH3  (cytosol)
   Genes: sag:SAG0953 or sagp:V193_04415

3. ATP:5-fluorodeoxyuridine 5'-phosphotransferase, EC 2.7.1.21
   Floxuridine + ATP ⇌ 5-Fluorodeoxyuridine monophosphate + ADP + H+  (cytosol)
   Genes: sag:SAG1078

4. 5-fluorouridine:phosphate alpha-D-ribosyltransferase, EC 2.4.2.3
   5-FU + Ribose 1-phosphate → 5-Fluorouridine + Phosphate  (cytosol)
   Genes: spy:SPy_1869 or spoa:EQM13_03920

5. ATP:5-fluorouridine 5'-phosphotransferase, EC 2.7.1.48
   5-Fluorouridine + ATP ⇌ 5-Fluorouridine monophosphate + ADP + H+  (cytosol)
   Genes: san:gbs0844

6. 6-Methylthiopurine 5'-Monophosphate Ribonucleotide:Diphosphate Phospho-D-Ribosyltransferase, EC 2.4.2.8
   6-Methylmercaptopurine + PRPP ⇌ 6-Methylthioinosine-5'-monophosphate + PPi + H+  (cytosol)
   Genes: sag:SAG0015

7. 6-Thioinosine 5'-Monophosphate:Diphosphate Phospho-D-Ribosyltransferase, EC 2.4.2.8
   Mercaptopurine + PRPP ⇌ 6-Thioinosine 5'-monophosphate + PPi + H+  (cytosol)
   Genes: sag:SAG0015

8. 6-thioinosine 5'-monophosphate:NAD+ oxidoreductase, EC 1.1.1.205
   6-Thioinosine 5'-monophosphate + H2O + NAD ⇌ 6-Thioxanthine 5'-monophosphate + NADH + H+  (cytosol)
   Genes: mvu:Metvu_1243 or sag:SAG2159 or acf:AciM339_0729

9. 6-Thioxanthine 5'-Monophosphate:L-Glutamine Amido-Ligase (Amp-Forming), EC 6.3.5.2
   H2O + ATP + L-Glutamine + 6-Thioxanthine 5'-monophosphate ⇌ 6-Thioguanosine monophosphate + PPi + AMP + L-Glutamate + 3 H+  (cytosol)
   Genes: sag:SAG0967

10. 6-Thioguanosine Monophosphate:Diphosphate Phospho-D-Ribosyltransferase, EC 2.4.2.8
   Thioguanine + PRPP ⇌ PPi + H+ + 6-Thioguanosine monophosphate  (cytosol)
   Genes: sag:SAG0015

Subsystem: Drug metabolism - other enzymes